One subsystem of SRR9206290.asm1 (Gibbons-Lab/2021_microbiome_course_data), a genome-scale metabolic model of an organism or community that the file does not name: 95 reactions and 3 genes.
The model file names no subsystems; reactions are grouped by the subsystem or pathway that their identifiers have in BiGG, VMH, KEGG or MetaCyc, so a group may be only a fragment of its pathway.

1. 3 Hydroxyacyl ACPCoA Transacylase
   (R)-3-Hydroxyoctanoyl-[acyl-carrier protein] + CoA ⇌ Acyl carrier protein + (R)-Hydroxyoctanoyl-CoA  (cytosol)

2. 3 hydroxyacyl Coa dehydratase   3R  3 hydroxyoctanoyl CoA
   (R)-Hydroxyoctanoyl-CoA ⇌ H2O + Trans-Oct-2-enoyl-CoA  (cytosol)
   Genes: k141_106_9

3. R hydroxy acyl CoA thioesterase  C80
   (R)-Hydroxyoctanoyl-CoA + H2O → 3 hydroxyoctanoic acid + CoA + H+  (cytosol)

4. R 3 Hydroxyacid Acyl CoA Synthetase  C80
   3 hydroxyoctanoic acid + ATP + CoA → (R)-Hydroxyoctanoyl-CoA + AMP + Diphosphate  (cytosol)
   Genes: k141_111_23

5. 3R  3 Hydroxyacyl CoANADP oxidoreductase, EC 1.1.1.36
   3-Oxooctanoyl-CoA + H+ + NADPH ⇌ (R)-Hydroxyoctanoyl-CoA + NADP+  (cytosol)
   Genes: k141_43_36

6. R 3 Hydroxyacid Acyl CoA Synthetase  C40
   ATP + (R)-3-Hydroxybutanoate + CoA → (R)-3-Hydroxybutyryl-CoA + AMP + Diphosphate  (cytosol)
   Genes: k141_111_23

7. 3R  3 Hydroxyacyl CoANADP oxidoreductase, EC 1.1.1.36
   3-Oxodecanoyl-CoA + H+ + NADPH ⇌ (R)-Hydroxydecanoyl-CoA + NADP+  (cytosol)
   Genes: k141_43_36

8. 3 hydroxyacyl Coa dehydratase   3R  3 hydroxydecanoyl CoA
   (R)-Hydroxydecanoyl-CoA ⇌ Trans-Dec-2-enoyl-CoA + H2O  (cytosol)
   Genes: k141_106_9

9. R hydroxy acyl CoA thioesterase  C100
   (R)-Hydroxydecanoyl-CoA + H2O → 3 hydroxydecanoic acid + CoA + H+  (cytosol)

10. R 3 Hydroxyacid Acyl CoA Synthetase  C100
   3 hydroxydecanoic acid + ATP + CoA → (R)-Hydroxydecanoyl-CoA + AMP + Diphosphate  (cytosol)
   Genes: k141_111_23

11. 3R  3 Hydroxyacyl CoANADP oxidoreductase
   3 oxo 4Z decenoyl CoA + H+ + NADPH ⇌ 3 Hydroxy 4Z decenoyl CoA + NADP+  (cytosol)
   Genes: k141_43_36

12. 3 hydroxyacyl Coa dehydratase   R  3 hydroxy  4Z  decenyl CoA
   3 Hydroxy 4Z decenoyl CoA ⇌ 2 trans 4 cis decadienoyl CoA + H2O  (cytosol)
   Genes: k141_106_9

13. R hydroxy phenyl acyl CoA thioesterase  C101
   3 Hydroxy 4Z decenoyl CoA + H2O → 3 Hydroxy 4Z decenic acid + CoA + H+  (cytosol)

14. R 3 Hydroxyacid Acyl CoA Synthetase  C101
   3 Hydroxy 4Z decenic acid + ATP + CoA → 3 Hydroxy 4Z decenoyl CoA + AMP + Diphosphate  (cytosol)
   Genes: k141_111_23

15. R  Hydroxyacyl CoANADP oxidoreductase
   3-Oxododecanoyl-CoA + H+ + NADPH ⇌ (R)-3-Hydroxydodecanoyl-CoA + NADP+  (cytosol)
   Genes: k141_43_36

16. 3 hydroxyacyl Coa dehydratase   3R  3 hydroxydodecanoyl CoA
   (R)-3-Hydroxydodecanoyl-CoA ⇌ Trans-Dodec-2-enoyl-CoA + H2O  (cytosol)
   Genes: k141_106_9

17. R hydroxy acyl CoA thioesterase  C120
   (R)-3-Hydroxydodecanoyl-CoA + H2O → 3 Hydroxydodecanoic acid + CoA + H+  (cytosol)

18. R 3 Hydroxyacid Acyl CoA Synthetase  C120
   3 Hydroxydodecanoic acid + ATP + CoA → (R)-3-Hydroxydodecanoyl-CoA + AMP + Diphosphate  (cytosol)
   Genes: k141_111_23

19. R  Hydroxyacyl CoANADP oxidoreductase
   3 oxo 5Z dodedecenyl CoA + H+ + NADPH ⇌ (R)-Hydroxydodecanoyl-5-en-CoA + NADP+  (cytosol)
   Genes: k141_43_36

20. 3 hydroxyacyl Coa dehydratase   3R  3 hydroxy  5Z  dodedecenyl CoA
   (R)-Hydroxydodecanoyl-5-en-CoA ⇌ Trans cis dodedeca 2 5 dienoyl CoA + H2O  (cytosol)
   Genes: k141_106_9

21. R hydroxy acyl CoA thioesterase  C121
   (R)-Hydroxydodecanoyl-5-en-CoA + H2O → 3 Hydroxydodecanoic 5 en acid + CoA + H+  (cytosol)

22. R 3 Hydroxyacid Acyl CoA Synthetase  C121
   3 Hydroxydodecanoic 5 en acid + ATP + CoA → (R)-Hydroxydodecanoyl-5-en-CoA + AMP + Diphosphate  (cytosol)
   Genes: k141_111_23

23. R  Hydroxyacyl CoANADP oxidoreductase
   3 oxo 6Z dodedecenyl CoA + H+ + NADPH ⇌ 3 hydroxy 6Z dodedecenyl CoA + NADP+  (cytosol)
   Genes: k141_43_36

24. 3 hydroxyacyl Coa dehydratase   R  3 hydroxy  6Z  dodedecenyl CoA
   3 hydroxy 6Z dodedecenyl CoA ⇌ Trans cis dodedec 2 6 dienoyl CoA + H2O  (cytosol)
   Genes: k141_106_9

25. R hydroxy acyl CoA thioesterase  C121d6
   3 hydroxy 6Z dodedecenyl CoA + H2O → 3 Hydroxydodecanoic 6 en acid + CoA + H+  (cytosol)

26. R 3 Hydroxyacid Acyl CoA Synthetase  C121d6
   3 Hydroxydodecanoic 6 en acid + ATP + CoA → 3 hydroxy 6Z dodedecenyl CoA + AMP + Diphosphate  (cytosol)
   Genes: k141_111_23

27. 3R  3 Hydroxyacyl CoANADP oxidoreductase, EC 1.1.1.36
   3-Oxotetradecanoyl-CoA + H+ + NADPH ⇌ (R)-3-hydroxytetradecanoyl-coa + NADP+  (cytosol)
   Genes: k141_43_36

28. 3 hydroxyacyl Coa dehydratase   3R  3 hydroxytetradecanoyl CoA
   (R)-3-hydroxytetradecanoyl-coa ⇌ H2O + Trans-Tetradec-2-enoyl-CoA  (cytosol)
   Genes: k141_106_9

29. R hydroxy acyl CoA thioesterase  C140
   (R)-3-hydroxytetradecanoyl-coa + H2O → 3 Hydroxytetradecanoic acid + CoA + H+  (cytosol)

30. R 3 Hydroxyacid Acyl CoA Synthetase  C140
   3 Hydroxytetradecanoic acid + ATP + CoA → (R)-3-hydroxytetradecanoyl-coa + AMP + Diphosphate  (cytosol)
   Genes: k141_111_23

31. R  Hydroxyacyl CoANADP oxidoreductase
   3 oxo 5Z tetradecenyl CoA + H+ + NADPH ⇌ 3 hydroxy 5Z tetradecenyl CoA + NADP+  (cytosol)
   Genes: k141_43_36

32. 3 hydroxyacyl Coa dehydratase   3R  3 hydroxy  5Z  tetradecenyl CoA
   3 hydroxy 5Z tetradecenyl CoA ⇌ H2O + Trans cis tetradeca 2 5 dienoyl CoA  (cytosol)
   Genes: k141_106_9

33. R hydroxy acyl CoA thioesterase  C141
   3 hydroxy 5Z tetradecenyl CoA + H2O → 3 hydroxy 5Z tetradecenic acid + CoA + H+  (cytosol)

34. R 3 Hydroxyacid Acyl CoA Synthetase  C141
   3 hydroxy 5Z tetradecenic acid + ATP + CoA → 3 hydroxy 5Z tetradecenyl CoA + AMP + Diphosphate  (cytosol)
   Genes: k141_111_23

35. R  Hydroxyacyl CoANADP oxidoreductase
   3 oxo 7Z tetradecenyl CoA + H+ + NADPH ⇌ (R)-3-hydroxy-cis-myristol-7-eoyl-CoA + NADP+  (cytosol)
   Genes: k141_43_36

36. 3 hydroxyacyl Coa dehydratase   3R  3 hydroxy  7Z  tetradecenyl CoA
   (R)-3-hydroxy-cis-myristol-7-eoyl-CoA ⇌ H2O + Trans cis tetradeca 2 7 dienoyl CoA  (cytosol)
   Genes: k141_106_9

37. R hydroxy acyl CoA thioesterase  C141
   (R)-3-hydroxy-cis-myristol-7-eoyl-CoA + H2O → 3 hydroxy cis myristol 7 en + CoA + H+  (cytosol)

38. R 3 Hydroxyacid Acyl CoA Synthetase  C141
   3 hydroxy cis myristol 7 en + ATP + CoA → (R)-3-hydroxy-cis-myristol-7-eoyl-CoA + AMP + Diphosphate  (cytosol)
   Genes: k141_111_23

39. R  Hydroxyacyl CoANADP oxidoreductase
   3 oxo 5Z 8Z tetradec dienyl CoA + H+ + NADPH ⇌ 3 hydroxy 5Z 8Z tetradecedienyl CoA + NADP+  (cytosol)
   Genes: k141_43_36

40. 3 hydroxyacyl Coa dehydratase   3R  3 hydroxy 5Z 8Z  tetradecedienyl CoA
   3 hydroxy 5Z 8Z tetradecedienyl CoA ⇌ H2O + Trans cis cis tetradec 2 5 8 trienoyl CoA  (cytosol)
   Genes: k141_106_9

41. R hydroxy acyl CoA thioesterase  C142
   3 hydroxy 5Z 8Z tetradecedienyl CoA + H2O → 3 hydroxy 5Z 8Z tetradecedienic acid + CoA + H+  (cytosol)

42. R 3 Hydroxyacid Acyl CoA Synthetase  C142
   3 hydroxy 5Z 8Z tetradecedienic acid + ATP + CoA → 3 hydroxy 5Z 8Z tetradecedienyl CoA + AMP + Diphosphate  (cytosol)
   Genes: k141_111_23

43. 3R  3 Hydroxyacyl CoANADP oxidoreductase, EC 1.1.1.36
   3-Oxohexanoyl-CoA + H+ + NADPH ⇌ (R)-Hydroxyhexanoyl-CoA + NADP+  (cytosol)
   Genes: k141_43_36

44. 3 hydroxyacyl Coa dehydratase   3R  3 hydroxyhexanoyl CoA
   (R)-Hydroxyhexanoyl-CoA ⇌ H2O + Trans-Hex-2-enoyl-CoA  (cytosol)
   Genes: k141_106_9

45. R hydroxy acyl CoA thioesterase  C60
   (R)-Hydroxyhexanoyl-CoA + H2O → 3 hydroxyhexanoic acid + CoA + H+  (cytosol)

46. R 3 Hydroxyacid Acyl CoA Synthetase  C60
   3 hydroxyhexanoic acid + ATP + CoA → (R)-Hydroxyhexanoyl-CoA + AMP + Diphosphate  (cytosol)
   Genes: k141_111_23

47. 3R  3 Hydroxyacyl CoANADP oxidoreductase
   3 oxoheptanoyl CoA + H+ + NADPH ⇌ 3 Hydroxyheptanoyl CoA + NADP+  (cytosol)
   Genes: k141_43_36

48. 3 hydroxyacyl Coa dehydratase   3R  3 hydroxyheptanoyl CoA
   3 Hydroxyheptanoyl CoA ⇌ H2O + Hep 2 enoyl CoA  (cytosol)
   Genes: k141_106_9

49. R hydroxy acyl CoA thioesterase  C70
   3 Hydroxyheptanoyl CoA + H2O → 3 hydroxyheptanoic acid + CoA + H+  (cytosol)

50. R 3 Hydroxyacid Acyl CoA Synthetase  C70
   3 hydroxyheptanoic acid + ATP + CoA → 3 Hydroxyheptanoyl CoA + AMP + Diphosphate  (cytosol)
   Genes: k141_111_23

51. 3R  3 Hydroxyacyl CoANADP oxidoreductase
   3 Oxononanoyl CoA + H+ + NADPH ⇌ 3 Hydroxynonanoyl CoA + NADP+  (cytosol)
   Genes: k141_43_36

52. 3 hydroxyacyl Coa dehydratase   3R  3 hydroxynonanoyl CoA
   3 Hydroxynonanoyl CoA ⇌ H2O + Nona 2 enoyl CoA  (cytosol)
   Genes: k141_106_9

53. R hydroxy acyl CoA thioesterase  C90
   3 Hydroxynonanoyl CoA + H2O → 3 hydroxynonanoic acid + CoA + H+  (cytosol)

54. R 3 Hydroxyacid Acyl CoA Synthetase  C90
   3 hydroxynonanoic acid + ATP + CoA → 3 Hydroxynonanoyl CoA + AMP + Diphosphate  (cytosol)
   Genes: k141_111_23

55. R  Hydroxyacyl CoANADP oxidoreductase
   3 Oxophenyldecanoyl CoA + H+ + NADPH ⇌ 3 Hydroxyphenyldecanoyl CoA + NADP+  (cytosol)
   Genes: k141_43_36

56. 3 hydroxyacyl Coa dehydratase   3R  3 hydroxyphenyldecanoyl CoA
   3 Hydroxyphenyldecanoyl CoA ⇌ H2O + Phenyl deca 2 enoyl CoA  (cytosol)
   Genes: k141_106_9

57. R hydroxy phenyl acyl CoA thioesterase  Phenyl C100
   3 Hydroxyphenyldecanoyl CoA + H2O → 3 Hydroxy 10 phenyldecanoic acid + CoA + H+  (cytosol)

58. R 3 Hydroxyacid Acyl CoA Synthetase  Phenyl C100
   3 Hydroxy 10 phenyldecanoic acid + ATP + CoA → 3 Hydroxyphenyldecanoyl CoA + AMP + Diphosphate  (cytosol)
   Genes: k141_111_23

59. R  Hydroxyacyl CoANADP oxidoreductase
   3 Oxophenylbutanoyl CoA + H+ + NADPH ⇌ 3 Hydroxyphenylbutanoyl CoA + NADP+  (cytosol)
   Genes: k141_43_36

60. 3 hydroxyacyl Coa dehydratase   3R  3 hydroxyphenylbutanoyl CoA
   3 Hydroxyphenylbutanoyl CoA ⇌ H2O + 4 Phenyl but 2 enoyl CoA  (cytosol)
   Genes: k141_106_9

61. R hydroxy phenyl acyl CoA thioesterase  Phenyl C40
   3 Hydroxyphenylbutanoyl CoA + H2O → 3 Hydroxyphenylbutanoic acid + CoA + H+  (cytosol)

62. R 3 Hydroxyacid Acyl CoA Synthetase  Phenyl C40
   3 Hydroxyphenylbutanoic acid + ATP + CoA → 3 Hydroxyphenylbutanoyl CoA + AMP + Diphosphate  (cytosol)
   Genes: k141_111_23

63. R  Hydroxyacyl CoANADP oxidoreductase
   3 Oxophenylpentanoyl CoA + H+ + NADPH ⇌ 3 Hydroxyphenylpentanoyl CoA + NADP+  (cytosol)
   Genes: k141_43_36

64. 3 hydroxyacyl Coa dehydratase   3R  3 hydroxyphenylpentanoyl CoA
   3 Hydroxyphenylpentanoyl CoA ⇌ H2O + Phenyl pent 2 enoyl CoA  (cytosol)
   Genes: k141_106_9

65. R hydroxy phenyl acyl CoA thioesterase  Phenyl C50
   3 Hydroxyphenylpentanoyl CoA + H2O → 3 Hydroxy 5 phenylpentanoic acic + CoA + H+  (cytosol)

66. R 3 Hydroxyacid Acyl CoA Synthetase  Phenyl C50
   3 Hydroxy 5 phenylpentanoic acic + ATP + CoA → 3 Hydroxyphenylpentanoyl CoA + AMP + Diphosphate  (cytosol)
   Genes: k141_111_23

67. R  Hydroxyacyl CoANADP oxidoreductase
   3 Oxophenylhexanoyl CoA + H+ + NADPH ⇌ 3 Hydroxyphenylhexanoyl CoA + NADP+  (cytosol)
   Genes: k141_43_36

68. 3 hydroxyacyl Coa dehydratase   3R  3 hydroxyphenylhexanoyl CoA
   3 Hydroxyphenylhexanoyl CoA ⇌ H2O + Phenyl hexa 2 enoyl CoA  (cytosol)
   Genes: k141_106_9

69. R hydroxy phenyl acyl CoA thioesterase  Phenyl C60
   3 Hydroxyphenylhexanoyl CoA + H2O → 3 Hydroxy 6 phenylhexanoic acid + CoA + H+  (cytosol)

70. R 3 Hydroxyacid Acyl CoA Synthetase  Phenyl C60
   3 Hydroxy 6 phenylhexanoic acid + ATP + CoA → 3 Hydroxyphenylhexanoyl CoA + AMP + Diphosphate  (cytosol)
   Genes: k141_111_23

71. R  Hydroxyacyl CoANADP oxidoreductase
   3 Oxophenylheptanoyl CoA + H+ + NADPH ⇌ 3 Hydroxyphenylheptanoyl CoA + NADP+  (cytosol)
   Genes: k141_43_36

72. 3 hydroxyacyl Coa dehydratase   3R  3 hydroxyphenylheptanoyl CoA
   3 Hydroxyphenylheptanoyl CoA ⇌ H2O + Phenyl hepta 2 enoyl CoA  (cytosol)
   Genes: k141_106_9

73. R hydroxy phenyl acyl CoA thioesterase  Phenyl C70
   3 Hydroxyphenylheptanoyl CoA + H2O → 3 Hydroxy 7 phenylheptanoic acid + CoA + H+  (cytosol)

74. R 3 Hydroxyacid Acyl CoA Synthetase  Phenyl C70
   3 Hydroxy 7 phenylheptanoic acid + ATP + CoA → 3 Hydroxyphenylheptanoyl CoA + AMP + Diphosphate  (cytosol)
   Genes: k141_111_23

75. R  Hydroxyacyl CoANADP oxidoreductase
   3 Oxophenyloctanoyl CoA + H+ + NADPH ⇌ 3 Hydroxyphenyloctanoyl CoA + NADP+  (cytosol)
   Genes: k141_43_36

76. 3 hydroxyacyl Coa dehydratase   3R  3 hydroxyphenyloctanoyl CoA
   3 Hydroxyphenyloctanoyl CoA ⇌ H2O + Phenyl octa 2 enoyl CoA  (cytosol)
   Genes: k141_106_9

77. R hydroxy phenyl acyl CoA thioesterase  Phenyl C80
   3 Hydroxyphenyloctanoyl CoA + H2O → 3 Hydroxy 8 phenyloctanoic acid + CoA + H+  (cytosol)

78. R 3 Hydroxyacid Acyl CoA Synthetase  Phenyl C80
   3 Hydroxy 8 phenyloctanoic acid + ATP + CoA → 3 Hydroxyphenyloctanoyl CoA + AMP + Diphosphate  (cytosol)
   Genes: k141_111_23

79. R  Hydroxyacyl CoANADP oxidoreductase
   3 Oxophenylnonanoyl CoA + H+ + NADPH ⇌ 3 Hydroxyphenylnonanoyl CoA + NADP+  (cytosol)
   Genes: k141_43_36

80. 3 hydroxyacyl Coa dehydratase   3R  3 hydroxyphenylnonanoyl CoA
   3 Hydroxyphenylnonanoyl CoA ⇌ H2O + Phenyl nona 2 enoyl CoA  (cytosol)
   Genes: k141_106_9

81. R hydroxy phenyl acyl CoA thioesterase  Phenyl C90
   3 Hydroxyphenylnonanoyl CoA + H2O → 3 Hydroxy 9 phenylnonanoic acid + CoA + H+  (cytosol)

82. R 3 Hydroxyacid Acyl CoA Synthetase  Phenyl C90
   3 Hydroxy 9 phenylnonanoic acid + ATP + CoA → 3 Hydroxyphenylnonanoyl CoA + AMP + Diphosphate  (cytosol)
   Genes: k141_111_23

83. R  Hydroxyacyl CoANADP oxidoreductase
   3 Oxo 6 acetylthiohexanoyl CoA + H+ + NADPH ⇌ 3 Hydroxy 6 acetylthiohexanoyl CoA + NADP+  (cytosol)
   Genes: k141_43_36

84. 3 hydroxyacyl Coa dehydratase   3R  3 hydroxy 6 acetylthiohexanoyl CoA
   3 Hydroxy 6 acetylthiohexanoyl CoA ⇌ 6 acetylthiohex 2 enoyl CoA + H2O  (cytosol)
   Genes: k141_106_9

85. R hydroxy acetylthio acyl CoA thioesterase  Acetylthio C60
   3 Hydroxy 6 acetylthiohexanoyl CoA + H2O → 3 Hydroxy 6acetylthiohexanoic acid + CoA + H+  (cytosol)

86. R 3 Hydroxyacid Acyl CoA Synthetase  Acetylthio C60
   3 Hydroxy 6acetylthiohexanoic acid + ATP + CoA → 3 Hydroxy 6 acetylthiohexanoyl CoA + AMP + Diphosphate  (cytosol)
   Genes: k141_111_23

87. R 3 Hydroxyacid Acyl CoA Synthetase  C160
   3 Hydroxyhexadecanoic acid + ATP + CoA → 3 Hydroxyhexadecanoyl CoA + AMP + Diphosphate  (cytosol)
   Genes: k141_111_23

88. 3 hydroxyacyl Coa dehydratase   3R  3 hydroxyhexadecanoyl CoA
   3 Hydroxyhexadecanoyl CoA ⇌ H2O + Trans-Hexadec-2-enoyl-CoA  (cytosol)
   Genes: k141_106_9

89. R hydroxy acyl CoA thioesterase  C160
   3 Hydroxyhexadecanoyl CoA + H2O → 3 Hydroxyhexadecanoic acid + CoA + H+  (cytosol)

90. R 3 Hydroxyacid Acyl CoA Synthetase  C50
   3 Hydroxypentanoic acid + ATP + CoA → 3 Hydroxpypentoyl CoA + AMP + Diphosphate  (cytosol)
   Genes: k141_111_23

91. 3 hydroxyacyl Coa dehydratase   3R  3 hydroxypentanoyl CoA
   3 Hydroxpypentoyl CoA ⇌ H2O + Pent-2-enoyl-CoA  (cytosol)
   Genes: k141_106_9

92. R hydroxy acyl CoA thioesterase  C50
   3 Hydroxpypentoyl CoA + H2O → 3 Hydroxypentanoic acid + CoA + H+  (cytosol)

93. R 3 Hydroxyacid Acyl CoA Synthetase  Acetylthio C40
   3 Hydroxy 4 acetylthiobutanoic acid + ATP + CoA → 3 Hydroxy 4 acetylthiobutanyl CoA + AMP + Diphosphate  (cytosol)
   Genes: k141_111_23

94. 3 hydroxyacyl Coa dehydratase   3R  3 hydroxy 4 acetylthiobutanoyl CoA
   3 Hydroxy 4 acetylthiobutanyl CoA ⇌ 4 acetylthiobut 2 enoyl CoA + H2O  (cytosol)
   Genes: k141_106_9

95. R hydroxy acetylthio acyl CoA thioesterase  Acetylthio C40
   3 Hydroxy 4 acetylthiobutanyl CoA + H2O → 3 Hydroxy 4 acetylthiobutanoic acid + CoA + H+  (cytosol)

Subsystem: PHAs Metabolism